Path2Models BMID000000141610: Nitrotoluene degradation
Organism: Yersinia pestis bv. Antiqua (strain Angola)
3 reactions and 1 gene.
The model assigns no subsystems; reactions are grouped by the KEGG pathway of their KEGG reaction, so a group may be only a fragment of its pathway. Arrows are two-way because the pipeline did not curate directions.

reaction | equation | compartment | EC | gene rule | PMID
MNXR17785_i: R08042 | H2O + 2-hydroxylamino-4,6-dinitrotoluene + 2 NAD(+) <-> 2 H(+) + 2 NADH(2-) + 2,4,6-trinitrotoluene | intracellular | 1.-.-.- | YpAngola_A2565 | -
MNXR17762_i: R08017 | 2 H(+) + 2 NADH(2-) + 2,4,6-trinitrotoluene <-> 4-hydroxylamino-2,6-dinitrotoluene + H2O + 2 NAD(+) | intracellular | 1.-.-.- | YpAngola_A2565 | -
MNXR8970_i: R08014 | 2 H(+) + 2,4,6-trinitrotoluene + 2 NADPH <-> 4-hydroxylamino-2,6-dinitrotoluene + H2O + 2 NADP(+) | intracellular | 1.-.-.-, 1.7.1.- | YpAngola_A2565 | -